Path2Models BMID000000142703: Novobiocin biosynthesis
Organism: Psychroflexus torquis (strain ATCC 700755 / ACAM 623)
2 reactions and 4 genes.
The model assigns no subsystems; reactions are grouped by the KEGG pathway of their KEGG reaction, so a group may be only a fragment of its pathway. Arrows are two-way because the pipeline did not curate directions.

1. L-tyrosine:2-oxoglutarate aminotransferase, EC 2.6.1.1, 2.6.1.5, 2.6.1.57, 2.6.1.9
   2-oxoglutarate + L-tyrosine zwitterion <=> 3-(4-hydroxyphenyl)pyruvate + L-glutamate  (intracellular)
   Genes: P700755_000395 or P700755_002698 or P700755_003864

2. Prephenate:NAD+ oxidoreductase(decarboxylating), EC 1.3.1.12, 1.3.1.43, 1.3.1.52
   prephenate + NAD(+) <=> NADH(2-) + CO(2) + 3-(4-hydroxyphenyl)pyruvate  (intracellular)
   Genes: P700755_001671

Genes: P700755_000395, P700755_002698, P700755_003864, P700755_001671